Cell Envelope Biosynthesis, LPS Biosynthesis in Pseudomonas putida KT2440
Subsystem of iJN1463_naringenin_mod (SBGlab/introduccion_a_FLYCOP), a genome-scale metabolic model of Pseudomonas putida KT2440. It holds 14 reactions and 7 genes.
The model file names no subsystems; reactions are grouped by the subsystem or pathway that their identifiers have in BiGG, VMH, KEGG or MetaCyc, so a group may be only a fragment of its pathway.

1. Galactosyltransferase  LPS core synthesis   galactosyl  1 3Hep1  heptosyl  1 3  heptosyl  1 5  kdo2 lipidA (GTR1_kt)
   Heptosyl heptosyl kdo2 lipidA from pseudomonas + UDPgalactose => Galactosyl heptosyl heptosyl kdo2 lipidA + H+ + UDP  (cytosol)
   Genes: PP_0343

2. Glucosyltransferase  LPS core synthesis   glycosyl  1  4  galactosyl  1 3Hep1  heptosyl  1 3  heptosyl  1 5  kdo2 lipidA (GTR2_kt)
   Galactosyl heptosyl heptosyl kdo2 lipidA + UDPglucose => Glucosyl 1 4 galactosyl 1 3 heptosyl 1 3 heptosyl 1 5 kdo2 lipidA + H+ + UDP  (cytosol)
   Genes: PP_4943

3. LPS heptose kinase I  P putida LPS core synthesis (HEPK1_kt)
   ATP + Heptosyl heptosyl kdo2 lipidA from pseudomonas => ADP + H+ + Heptosyl 1 3 phospho 4 heptosyl 1 5 kdo2 lipidA  (cytosol)
   Genes: PP_0344

4. LPS heptose kinase II  Pputida LPS core synthesis (HEPK2_kt)
   ATP + Heptosyl 1 3 phospho 4 heptosyl 1 5 kdo2 lipidA => ADP + H+ + Heptosyl 1 3 biphospho 2 4 heptosyl 1 5 kdo2 lipidA  (cytosol)
   Genes: PP_0346 or PP_0345

5. Phosphoethanolamine transferase  c C161 (PETNT161_kt)
   Heptosyl 1 3 biphospho 2 4 heptosyl 1 5 kdo2 lipidA + Phosphatidylethanolamine (dihexadec-9enoyl, n-C16:1) => 1,2-Diacyl-sn-glycerol (dihexadec-9-enoyl, n-C16:1) + Heptosyl 1 3 ethanolaminephosphate 2 phospho 4 heptosyl 1 5 kdo2 lipidA  (cytosol)

6. LPS heptose kinase III  Pputida LPS core synthesis (HEPK3_kt)
   ATP + Heptosyl 1 3 ethanolaminephosphate 2 phospho 4 heptosyl 1 5 kdo2 lipidA => ADP + H+ + Phospho 6 heptosyl 1 3 ethanolaminephosphate 2 phospho 4 heptosyl 1 5 kdo2 lipidA  (cytosol)
   Genes: PP_0345 or PP_0346

7. LPS heptose carbamoyltransferase  LPS core P putida synthesis (HEPCT)
   Carbamoyl phosphate + Phospho 6 heptosyl 1 3 ethanolaminephosphate 2 phospho 4 heptosyl 1 5 kdo2 lipidA => H+ + Carbamyl 7 phospho 6 heptosyl 1 3 ethanolaminephosphate 2 phospho 4 heptosyl 1 5 kdo2 lipidA + Phosphate  (cytosol)
   Genes: PP_4944

8. Galactosyltransferase  LPS core synthesis   galactosyl  1 3Hep1  heptosyl  1 3  heptosyl  1 5  kdo2 lipidA (LPSGTR1_kt)
   Carbamyl 7 phospho 6 heptosyl 1 3 ethanolaminephosphate 2 phospho 4 heptosyl 1 5 kdo2 lipidA + UDPgalactose => Galactosyl 1 3 LPS inner core kt + H+ + UDP  (cytosol)
   Genes: PP_0343

9. Glucosyltransferase  LPS core synthesis   glycosyl  1  4  galactosyl  1 3Hep1  heptosyl  1 3  heptosyl  1 5  kdo2 lipidA (LPSGTR2_kt)
   Galactosyl 1 3 LPS inner core kt + UDPglucose => Glucosyl 1 4 galactosyl 1 3 LPS iner core kt + H+ + UDP  (cytosol)
   Genes: PP_4943

10. LPS alanyltransferase  LPS core Pputida synthesis (LPSALAT)
   L-Alanyl-tRNA(Ala) + Glucosyl 1 4 galactosyl 1 3 LPS iner core kt => Glucosyl 1 4 alanyl 2 galactosyl 1 3Hep1 heptosyl 1 3 heptosyl 1 5 kdo2 lipidA + TRNA(Ala)  (cytosol)

11. Glycosyltransferase III  LPS core synthesis   glucosyl  1  3 glucosyl  1  4  alanyl   2  galactosyl  1 3Hep1  heptosyl  1 3  heptosyl  1 5  kdo2 lipidA (LPSGTR3_kt)
   Glucosyl 1 4 alanyl 2 galactosyl 1 3Hep1 heptosyl 1 3 heptosyl 1 5 kdo2 lipidA + UDPglucose => Glucosyl 1 3 glucosyl 1 4 alanyl 2 galactosyl 1 3Hep1 heptosyl 1 3 heptosyl 1 5 kdo2 lipidA + H+ + UDP  (cytosol)

12. Glycosyltransferase IV  LPS core synthesis   glucosyl  1  6  glucosyl  1  3 glucosyl  1  4  alanyl   2  galactosyl  1 3Hep1  heptosyl  1 3  heptosyl  1 5  kdo2 lipidA (LPSGTR4_kt)
   Glucosyl 1 3 glucosyl 1 4 alanyl 2 galactosyl 1 3Hep1 heptosyl 1 3 heptosyl 1 5 kdo2 lipidA + UDPglucose => H+ + Lipopolysaccharide core Pputida + UDP  (cytosol)

13. Core oligosaccharide lipid A transport via ABC system  periplasm (COLIPAabcpp_kt)
   ATP [cytosol] + H2O [cytosol] + Lipopolysaccharide core Pputida [cytosol] => ADP [cytosol] + H+ [cytosol] + Lipopolysaccharide core Pputida [periplasm] + Phosphate [cytosol]
   Genes: PP_4935

14. Phosphoethanolamine transferase  c C181 (PETNT181_kt)
   Heptosyl 1 3 biphospho 2 4 heptosyl 1 5 kdo2 lipidA + Phosphatidylethanolamine (dioctadec-11-enoyl, n-C18:1) => 1,2-Diacyl-sn-glycerol (dioctadec-11-enoyl, n-C18:1) + Heptosyl 1 3 ethanolaminephosphate 2 phospho 4 heptosyl 1 5 kdo2 lipidA  (cytosol)

Genes: PP_0343, PP_4943, PP_4944, PP_0344, PP_0346, PP_0345, PP_4935